A KEGG organism pathway
Organism: Yersinia pseudotuberculosis PB1/+ (serotype 1B) (Prokaryotes > Bacteria > Enterobacteria > Yersinia)
Projected from a reference pathway through KEGG orthologs, so not all of it need apply to this organism.

Reaction sequence 1 (genes listed for only part of it)
1) Ascorbate => L-Ascorbate 6-phosphate. Protein N(pi)-phospho-L-histidine + Ascorbate <=> Protein histidine + L-Ascorbate 6-phosphate (R07671, EC 2.7.1.194). Catalysed by ascorbate PTS system EIIA or EIIAB component: YPTS_2694; ascorbate PTS system EIIB component: YPTS_2695; ascorbate PTS system EIIC component: YPTS_2696.
2) L-Ascorbate 6-phosphate => 3-Dehydro-L-gulonate 6-phosphate. Reaction R07677. No gene is listed for this step.
3) 3-Dehydro-L-gulonate 6-phosphate => L-Xylulose 5-phosphate. Reaction R07125. No gene is listed for this step.
4) L-Xylulose 5-phosphate => L-Ribulose 5-phosphate. L-Ribulose 5-phosphate <=> L-Xylulose 5-phosphate (R03244, EC 5.1.3.22). Catalysed by L-ribulose-5-phosphate 3-epimerase: YPTS_0833.
5) L-Ribulose 5-phosphate <=> D-Xylulose 5-phosphate (R05850, EC 5.1.3.4). Catalysed by L-ribulose-5-phosphate 4-epimerase: YPTS_0839, YPTS_2222.

Further reactions
  UDP-glucose => UDP-glucuronate. UDP-glucose + H2O + 2 NAD+ <=> UDP-glucuronate + 2 NADH + 2 H+ (R00286, EC 1.1.1.22). Catalysed by UDPglucose 6-dehydrogenase: YPTS_2166.
  3-Dehydro-L-gulonate => 3-Dehydro-L-gulonate 6-phosphate. 3-Dehydro-L-gulonate + ATP <=> 3-Dehydro-L-gulonate 6-phosphate + ADP (R07127, EC 2.7.1.53). Catalysed by L-xylulokinase: YPTS_0832.

Name of this pathway: Ascorbate and aldarate metabolism - Yersinia pseudotuberculosis PB1/+ (serotype 1B)
KEGG pathway ypb00053
Class: Metabolism > Carbohydrate metabolism
